Pathway: Flagellar assembly - Sporosarcina sp. P37
KEGG pathway spop02040
Organism: Sporosarcina sp. P37 (Prokaryotes > Bacteria > Bacilli > Sporosarcina)
Projected from a reference pathway through KEGG orthologs, so not all of it need apply to this organism.
Class: Cellular Processes > Cell motility

Genes
  SporoP37_14580: flagellar hook-basal body complex protein FliE [K02408]
  SporoP37_14585: flagellar M-ring protein FliF [K02409]
  SporoP37_14590: flagellar motor switch protein FliG [K02410]
  SporoP37_14595: flagellar assembly protein FliH [K02411]
  SporoP37_14600: flagellar protein export ATPase FliI [K02412; EC 7.4.2.8]
  SporoP37_14605: flagellar export protein FliJ [K02413]
  SporoP37_14615: hypothetical protein [K02414]
  SporoP37_14640: flagellar basal body-associated protein FliL [K02415]
  SporoP37_14645: flagellar motor switch protein FliM [K02416]
  SporoP37_14650: flagellar motor switch phosphatase FliY [K02417]
  SporoP37_14660: hypothetical protein [K02418]
  SporoP37_14665: flagellar biosynthetic protein FliP [K02419]
  SporoP37_14670: flagellar biosynthetic protein FliQ [K02420]
  SporoP37_14675: flagellar biosynthetic protein FliR [K02421]
  SporoP37_14685: flagellar biosynthesis protein FlhA [K02400]
  SporoP37_14680: flagellar biosynthesis protein FlhB [K02401]
  SporoP37_14570: flagellar basal body rod protein FlgB [K02387]
  SporoP37_14575: flagellar basal body rod protein FlgC [K02388]
  SporoP37_14620: flagellar biosynthesis protein FlgD [K02389]
  SporoP37_14630: flagellar basal-body rod protein FlgF [K02390]
  SporoP37_12025: flagellar biosynthesis protein FlgC [K02391]
  SporoP37_12030: flagellar hook-basal body protein [K02392]
  SporoP37_13145: flagellar hook-associated protein FlgK [K02396]
  SporoP37_13150: flagellar hook-associated protein FlgL [K02397]
  SporoP37_13100: flagellin [K02406]
  SporoP37_13190: hypothetical protein [K02406]
  SporoP37_13295: hypothetical protein [K02407]
  SporoP37_13300: flagellar export chaperone FliS [K02422]
  SporoP37_13305: hypothetical protein [K02423]
  SporoP37_05835: flagellar motor protein MotA [K02556]
  SporoP37_05830: flagellar motor protein MotB [K02557]
  SporoP37_13135: flagellar biosynthesis anti-sigma factor FlgM [K02398]
  SporoP37_08815: amino acid ABC transporter substrate-binding protein [K02424]
  SporoP37_00005: RNA polymerase sigma factor RpoD [K03086]
  SporoP37_06695: RNA polymerase sigma-54 factor [K03092]
  SporoP37_14725: RNA polymerase subunit sigma [K02405]
